Carbon fixation in photosynthetic organisms in Desulfovibrio desulfuricans ND132
Subsystem of Path2Models BMID000000140396, a genome-scale metabolic model of Desulfovibrio desulfuricans ND132. It holds 16 reactions and 29 genes.
The model assigns no subsystems; reactions are grouped by the KEGG pathway of their KEGG reaction, so a group may be only a fragment of its pathway. Arrows are two-way because the pipeline did not curate directions.

1. D-fructose-1,6-bisphosphate D-glyceraldehyde-3-phosphate-lyase (glycerone-phosphate-forming) (MNXR2184_i), EC 4.1.2.13
   D-fructofuranose 1,6-bisphosphate(4-) <=> D-glyceraldehyde 3-phosphate + glycerone phosphate  (intracellular)
   Genes: DND132_0792 or DND132_2151 or DND132_3203
   KEGG R01068, R01070

2. D-glyceraldehyde-3-phosphate:NAD+ oxidoreductase (phosphorylating) (MNXR2549_i), EC 1.2.1.12, 1.2.1.13, 1.2.1.59
   H(+) + NADH(2-) + 3-phosphonato-D-glyceroyl phosphate(4-) <=> D-glyceraldehyde 3-phosphate + NAD(+) + phosphate  (intracellular)
   Genes: DND132_0351 or MetaCyc_GH21_361_MONOMER
   KEGG R01061

3. D-glyceraldehyde-3-phosphate aldose-ketose-isomerase (MNXR5115_i), EC 5.3.1.1
   glycerone phosphate <=> D-glyceraldehyde 3-phosphate  (intracellular)
   Genes: DND132_0449 or MetaCyc_GH21_463_MONOMER
   KEGG R01015

4. Sedoheptulose-7-phosphate:D-glyceraldehyde-3-phosphate glycolaldehyde transferase (MNXR56324_i), EC 2.2.1.1
   sedoheptulose 7-phosphate(2-) + D-glyceraldehyde 3-phosphate <=> D-xylulose 5-phosphate(2-) + D-ribose 5-phosphate  (intracellular)
   Genes: DND132_2007 or MetaCyc_GH21_2048_MONOMER or MetaCyc_GH21_3163_MONOMER
   KEGG R01641

5. D-ribose-5-phosphate aldose-ketose-isomerase (MNXR55894_i), EC 5.3.1.20, 5.3.1.6
   D-ribulose 5-phosphate(2-) <=> D-ribose 5-phosphate  (intracellular)
   Genes: DND132_2006 or MetaCyc_GH21_2047_MONOMER
   KEGG R01056

6. D-Ribulose-5-phosphate 3-epimerase (MNXR4653_i), EC 5.1.3.1
   D-xylulose 5-phosphate(2-) <=> D-ribulose 5-phosphate(2-)  (intracellular)
   Genes: DND132_3452 or MetaCyc_GH21_3516_MONOMER
   KEGG R01529

7. D-Fructose 6-phosphate:D-glyceraldehyde-3-phosphate glycolaldehyde transferase (MNXR35646_i), EC 2.2.1.1
   D-xylulose 5-phosphate(2-) + D-erythrose 4-phosphate(2-) <=> D-glyceraldehyde 3-phosphate + beta-D-fructofuranose 6-phosphate(2-)  (intracellular)
   Genes: DND132_2007 or MetaCyc_GH21_2048_MONOMER or MetaCyc_GH21_3163_MONOMER
   KEGG R01067, R01830

8. D-glyceraldehyde-3-phosphate:NADP+ oxidoreductase (phosphorylating) (MNXR2550_i), EC 1.2.1.13, 1.2.1.59
   H(+) + 3-phosphonato-D-glyceroyl phosphate(4-) + NADPH <=> NADP(+) + D-glyceraldehyde 3-phosphate + phosphate  (intracellular)
   Genes: DND132_0351
   KEGG R01063

9. (S)-Malate:NADP+ oxidoreductase(oxaloacetate-decarboxylating) (MNXR3471_i), EC 1.1.1.38, 1.1.1.39, 1.1.1.40, 4.1.1.3
   CO(2) + pyruvate + NADPH <=> NADP(+) + (S)-malate  (intracellular)
   Genes: DND132_1854 or DND132_2876
   KEGG R00216

10. (S)-malate:NAD+ oxidoreductase (decarboxylating) (MNXR3470_i), EC 1.1.1.38, 1.1.1.39, 1.1.1.40, 4.1.1.3
   NAD(+) + (S)-malate <=> NADH(2-) + CO(2) + pyruvate  (intracellular)
   Genes: DND132_1854 or DND132_2876
   KEGG R00214

11. (S)-malate:NAD+ oxidoreductase (MNXR3464_i), EC 1.1.1.299, 1.1.1.37, 1.1.1.38
   H(+) + NADH(2-) + oxaloacetate <=> NAD(+) + (S)-malate  (intracellular)
   KEGG R00342

12. L-Alanine:2-oxoglutarate aminotransferase (MNXR32635_i), EC 2.6.1.2
   pyruvate + L-glutamate <=> 2-oxoglutarate + L-alanine zwitterion  (intracellular)
   Genes: DND132_1817 or DND132_1729 or DND132_2616
   KEGG R00258

13. L-Aspartate:2-oxoglutarate aminotransferase (MNXR32641_i), EC 2.6.1.1
   oxaloacetate + L-glutamate <=> 2-oxoglutarate + L-aspartate(1-)  (intracellular)
   Genes: DND132_1729 or DND132_2616 or MetaCyc_GH21_2662_MONOMER
   KEGG R00355

14. D-Fructose-1,6-bisphosphate 1-phosphohydrolase (MNXR39683_i), EC 3.1.3.11
   H2O + D-fructofuranose 1,6-bisphosphate(4-) <=> beta-D-fructofuranose 6-phosphate(2-) + phosphate  (intracellular)
   Genes: DND132_0262 or DND132_2008 or DND132_2266 or DND132_2630 or MetaCyc_GH21_272_MONOMER or MetaCyc_GH21_1896_MONOMER or MetaCyc_GH21_2049_MONOMER
   KEGG R00762, R04780

15. Sedoheptulose 1,7-bisphosphate D-glyceraldehyde-3-phosphate-lyase (MNXR2186_i), EC 4.1.2.-, 4.1.2.13
   D-erythrose 4-phosphate(2-) + glycerone phosphate <=> sedoheptulose 1,7-bisphosphate(4-)  (intracellular)
   Genes: DND132_0792 or DND132_2151 or DND132_3203
   KEGG R01829

16. ATP:3-phospho-D-glycerate 1-phosphotransferase (MNXR4189_i), EC 2.7.2.3
   3-phosphonato-D-glyceroyl phosphate(4-) + ADP <=> 3-phospho-D-glycerate + ATP  (intracellular)
   Genes: DND132_0448 or MetaCyc_GH21_462_MONOMER
   KEGG R01512

Genes: DND132_0792, DND132_2151, DND132_3203, DND132_0351, MetaCyc_GH21_361_MONOMER, DND132_0449, MetaCyc_GH21_463_MONOMER, DND132_0262, DND132_2008, DND132_2266, DND132_2630, MetaCyc_GH21_272_MONOMER, MetaCyc_GH21_1896_MONOMER, MetaCyc_GH21_2049_MONOMER, DND132_0448, MetaCyc_GH21_462_MONOMER, DND132_2007, MetaCyc_GH21_2048_MONOMER, MetaCyc_GH21_3163_MONOMER, DND132_2006, MetaCyc_GH21_2047_MONOMER, DND132_3452, MetaCyc_GH21_3516_MONOMER, DND132_1729, DND132_2616, MetaCyc_GH21_2662_MONOMER, DND132_1854, DND132_2876, DND132_1817